Glycine, serine and threonine metabolism in Bacillus thuringiensis
Subsystem of 1428.0 (lanl/friendlyNets), a genome-scale metabolic model of Bacillus thuringiensis. It holds 25 reactions and 53 genes.
The model file names no subsystems; reactions are grouped by the subsystem or pathway that their identifiers have in BiGG, VMH, KEGG or MetaCyc, so a group may be only a fragment of its pathway.

1. ATP:L-aspartate 4-phosphotransferase (rxn00337_c0), EC 2.7.2.4
   ATP + L-Aspartate <=> 4-Phospho-L-aspartate + ADP  (cytosol)
   Genes: WP_000448026.1 or WP_000692456.1

2. L-Aspartate-4-semialdehyde:NADP+ oxidoreductase (phosphorylating) (rxn01643_c0), EC 1.2.1.11
   NADPH + H+ + 4-Phospho-L-aspartate => NADP + Phosphate + L-Aspartate4-semialdehyde  (cytosol)
   Genes: WP_000591707.1 or WP_000414846.1

3. L-Homoserine:NAD+ oxidoreductase (rxn01301_c0), EC 1.1.1.3
   L-Homoserine + NAD <=> NADH + H+ + L-Aspartate4-semialdehyde  (cytosol)
   Genes: WP_001066893.1 or WP_000659105.1 or WP_000701766.1

4. L-Homoserine:NADP+ oxidoreductase (rxn01302_c0), EC 1.1.1.3
   NADP + L-Homoserine <=> NADPH + H+ + L-Aspartate4-semialdehyde  (cytosol)
   Genes: WP_001066893.1 or WP_000659105.1 or WP_000701766.1

5. ATP:(R)-glycerate 3-phosphotransferase (rxn01102_c0), EC 2.7.1.31
   Glycerate + ATP => 3-Phosphoglycerate + ADP + H+  (cytosol)
   Genes: WP_002162750.1 or WP_000435265.1 or WP_057187512.1 or WP_001080704.1 or WP_001005634.1 or WP_000276984.1 or WP_001236574.1 or WP_000810328.1 or WP_001022528.1 or WP_001290966.1 or WP_000703286.1 or WP_000043251.1 or WP_000869594.1 or WP_000110860.1

6. 3-Phospho-D-glycerate:NAD+ 2-oxidoreductase (rxn01101_c0), EC 1.1.1.95
   NAD + 3-Phosphoglycerate <=> 3-Phosphonooxypyruvate + NADH + H+  (cytosol)
   Genes: WP_000490227.1

7. 3-Phosphoserine:2-oxoglutarate aminotransferase (rxn02914_c0), EC 2.6.1.52
   phosphoserine + 2-Oxoglutarate <=> L-Glutamate + 3-Phosphonooxypyruvate  (cytosol)
   Genes: WP_130055180.1

8. Sarcosine:oxygen oxidoreductase (demethylating) (rxn00433_c0), EC 1.5.3.1
   Sarcosine + H2O + O2 => Formaldehyde + H2O2 + Glycine  (cytosol)
   Genes: WP_001286109.1

9. 5,10-Methylenetetrahydrofolate:glycine hydroxymethyltransferase (rxn00692_c0), EC 2.1.2.1
   H2O + Glycine + 5-10-Methylenetetrahydrofolate <=> Tetrahydrofolate + L-Serine  (cytosol)
   Genes: WP_000349800.1

10. L-serine ammonia-lyase (rxn00165_c0), EC 4.2.1.13, 4.3.1.17, 4.3.1.19
   L-Serine => NH3 + Pyruvate  (cytosol)
   Genes: WP_000628924.1 or WP_000064087.1 or WP_000632965.1 or WP_130055129.1 or (WP_000877451.1 and WP_000489454.1)

11. L-serine hydro-lyase [adding 1-C-(indol-3-yl)glycerol 3-phosphate; L-tryptophan and glyceraldehyde-3-phosphate-forming] (rxn01964_c0), EC 4.2.1.20
   L-Serine + Indoleglycerol phosphate => H2O + L-Tryptophan + Glyceraldehyde3-phosphate  (cytosol)
   Genes: WP_001105027.1 and WP_000537822.1

12. L-serine hydro-lyase (adding homocysteine; L-cystathionine-forming) (rxn15167_c0), EC 4.2.1.22
   L-Serine + Homocysteine <=> (2R)-2-azaniumyl-4-{[(2R)-2-azaniumyl-2-carboxylatoethyl]sulfanyl}butanoate + H2O  (cytosol)
   Genes: WP_001103876.1

13. S-aminomethyldihydrolipoylprotein:(6S)-tetrahydrofolate aminomethyltransferase (ammonia-forming) (rxn06600_c0), EC 2.1.2.10
   Tetrahydrofolate + S-Aminomethyldihydrolipoylprotein => Dihydrolipolprotein + NH3 + 5-10-Methylenetetrahydrofolate  (cytosol)
   Genes: WP_000026896.1 and WP_000631776.1

14. glycine:oxygen oxidoreductase (deaminating) (rxn00269_c0), EC 1.4.3.19, 1.4.3.2, 1.4.3.3
   H2O + O2 + Glycine => NH3 + H2O2 + Glyoxalate  (cytosol)
   Genes: WP_000333298.1 or WP_001215272.1

15. glycine:lipoylprotein oxidoreductase (decarboxylating and acceptor-aminomethylating) (rxn06377_c0), EC 1.4.4.2
   Lipoylprotein + Glycine + H+ => S-Aminomethyldihydrolipoylprotein + CO2  (cytosol)
   Genes: WP_000903240.1 or WP_000795712.1

16. Acetyl-CoA:glycine C-acetyltransferase (rxn00274_c0), EC 2.3.1.29
   Acetyl-CoA + Glycine => CoA + L-2-Amino-acetoacetate  (cytosol)
   Genes: WP_000095913.1

17. L-Threonine:NAD+ oxidoreductase (rxn01068_c0), EC 1.1.1.103
   NAD + L-Threonine <=> L-2-Amino-acetoacetate + NADH + H+  (cytosol)
   Genes: WP_000723120.1

18. D-Glycerate:NADP+ 2-oxidoreductase (rxn01013_c0), EC 1.1.1.79, 1.1.1.81
   NADP + Glycerate <=> Hydroxypyruvate + NADPH + H+  (cytosol)
   Genes: WP_001062836.1 or WP_001205003.1

19. D-Glycerate:NAD+ 2-oxidoreductase (rxn01011_c0), EC 1.1.1.26, 1.1.1.29, 1.1.1.81
   NAD + Glycerate <=> NADH + H+ + Hydroxypyruvate  (cytosol)
   Genes: WP_001062836.1 or WP_001205003.1

20. ATP:L-homoserine O-phosphotransferase (rxn01300_c0), EC 2.7.1.39
   ATP + L-Homoserine => O-Phospho-L-homoserine + ADP + H+  (cytosol)
   Genes: WP_000612099.1

21. O-phospho-L-homoserine phosphate-lyase (adding water;L-threonine-forming) (rxn01069_c0), EC 4.2.3.1, 4.2.99.2
   H2O + O-Phospho-L-homoserine => Phosphate + L-Threonine  (cytosol)
   Genes: WP_000276427.1

22. L-threonine ammonia-lyase (2-oxobutanoate-forming) (rxn00737_c0), EC 4.3.1.19
   L-Threonine => 2-Oxobutyrate + NH3  (cytosol)
   Genes: WP_000628924.1 or WP_000064087.1 or WP_000632965.1 or WP_130055129.1

23. L-cystathionine cysteine-lyase (deaminating; 2-oxobutanoate-forming) (rxn00742_c0), EC 4.4.1.1
   H2O + Cystathionine => NH3 + L-Cysteine + 2-Oxobutyrate  (cytosol)
   Genes: WP_001201921.1

24. D-serine ammonia-lyase (rxn00166_c0), EC 4.3.1.18
   D-Serine => NH3 + Pyruvate  (cytosol)
   Genes: WP_003260087.1 or WP_000658546.1

25. choline dehydrogenase (rxn10770_c0), EC 1.1.1.1
   NAD + Choline <=> Betaine aldehyde + NADH + H+  (cytosol)
   Genes: WP_043320332.1 or WP_130055219.1 or WP_000644525.1 or WP_000649140.1

Genes: WP_000628924.1, WP_000064087.1, WP_000632965.1, WP_130055129.1, WP_000877451.1, WP_000489454.1, WP_000448026.1, WP_000692456.1, WP_002162750.1, WP_000435265.1, WP_057187512.1, WP_001080704.1, WP_001005634.1, WP_000276984.1, WP_001236574.1, WP_000810328.1, WP_001022528.1, WP_001290966.1, WP_000703286.1, WP_000043251.1, WP_000869594.1, WP_000110860.1, WP_000349800.1, WP_000333298.1, WP_001215272.1, WP_001286109.1, WP_001066893.1, WP_000659105.1, WP_000701766.1, WP_000591707.1, WP_000414846.1, WP_001062836.1, WP_001205003.1, WP_000612099.1, WP_000276427.1, WP_000903240.1, WP_000795712.1, WP_000490227.1, WP_000026896.1, WP_000631776.1, WP_000723120.1, WP_001201921.1, WP_003260087.1, WP_000658546.1, WP_043320332.1, WP_130055219.1, WP_000644525.1, WP_000649140.1, WP_001105027.1, WP_000537822.1, WP_000095913.1, WP_130055180.1, WP_001103876.1